Pathway: Pentose phosphate pathway - Sphingobacterium sp. CZ-2
KEGG pathway sphz00030
Organism: Sphingobacterium sp. CZ-2 (Prokaryotes > Bacteria > Bacteroidota > Sphingobacterium)
Projected from a reference pathway through KEGG orthologs, so not all of it need apply to this organism.
Class: Metabolism > Carbohydrate metabolism

The pentose phosphate pathway is a process of glucose turnover that produces NADPH as reducing equivalents and pentoses as essential parts of nucleotides. There are two different phases in the pathway. One is irreversible oxidative phase in which glucose-6P is converted to ribulose-5P by oxidative decarboxylation, and NADPH is generated. The other is reversible non-oxidative phase in which phosphorylated sugars are interconverted to generate xylulose-5P, ribulose-5P, and ribose-5P. Phosphoribosyl pyrophosphate (PRPP) formed from ribose-5P is an activated compound used in the biosynthesis of histidine and purine/pyrimidine nucleotides. This pathway map also shows the Entner-Doudoroff pathway where 6-P-gluconate is dehydrated and then cleaved into pyruvate and glyceraldehyde-3P.

Pentose phosphate pathway, non-oxidative phase, fructose-6P => ribose-5P (module M00007, complete in this genome)
Step 1: D-Fructose 6-phosphate + D-Glyceraldehyde 3-phosphate <=> D-Erythrose 4-phosphate + D-Xylulose 5-phosphate (R01067, EC 2.2.1.1). Catalysed by transketolase: E3D81_09965, E3D81_09970.
Step 2: D-Erythrose 4-phosphate + D-Fructose 6-phosphate <=> Sedoheptulose 7-phosphate + D-Glyceraldehyde 3-phosphate. Sedoheptulose 7-phosphate + D-Glyceraldehyde 3-phosphate <=> D-Erythrose 4-phosphate + D-Fructose 6-phosphate (R08575, EC 2.2.1.2). Catalysed by transaldolase: fsa (E3D81_11830).
Step 3: Sedoheptulose 7-phosphate + D-Glyceraldehyde 3-phosphate <=> D-Ribose 5-phosphate + D-Xylulose 5-phosphate (R01641, EC 2.2.1.1). Catalysed by transketolase: E3D81_09965, E3D81_09970.
Step 4: D-Xylulose 5-phosphate <=> D-Ribulose 5-phosphate. D-Ribulose 5-phosphate <=> D-Xylulose 5-phosphate (R01529, EC 5.1.3.1). Catalysed by ribulose-phosphate 3-epimerase: E3D81_05610.
Step 5: D-Ribulose 5-phosphate <=> D-Ribose 5-phosphate. D-Ribose 5-phosphate <=> D-Ribulose 5-phosphate (R01056, EC 5.3.1.6). Catalysed by ribose 5-phosphate isomerase B: rpiB (E3D81_09135).

Pentose phosphate pathway (Pentose phosphate cycle) (module M00004, partly present)
Step 1: beta-D-Glucose 6-phosphate => D-Glucono-1,5-lactone 6-phosphate. Reaction R02736 or R10907. No gene is listed for this step.
Step 2: D-Glucono-1,5-lactone 6-phosphate => 6-Phospho-D-gluconate. D-Glucono-1,5-lactone 6-phosphate + H2O <=> 6-Phospho-D-gluconate (R02035, EC 3.1.1.31). Catalysed by 6-phosphogluconolactonase: E3D81_08495.
Step 3: 6-Phospho-D-gluconate => D-Ribulose 5-phosphate. Reaction R01528 or R10221. No gene is listed for this step.
Step 4: D-Ribulose 5-phosphate <=> D-Xylulose 5-phosphate. Reaction R01529 (E3D81_05610), as in step 4 of module M00007.
Step 5: From the product of step 3: D-Ribulose 5-phosphate <=> D-Ribose 5-phosphate. Reaction R01056 (rpiB), as in step 5 of module M00007.
Step 6: D-Ribose 5-phosphate + D-Xylulose 5-phosphate <=> Sedoheptulose 7-phosphate + D-Glyceraldehyde 3-phosphate. Reaction R01641 (E3D81_09965, E3D81_09970), as in step 3 of module M00007.
Step 7: Sedoheptulose 7-phosphate + D-Glyceraldehyde 3-phosphate <=> D-Erythrose 4-phosphate + D-Fructose 6-phosphate. Reaction R08575 (fsa), as in step 2 of module M00007.
Step 8: D-Erythrose 4-phosphate + D-Xylulose 5-phosphate <=> D-Fructose 6-phosphate + D-Glyceraldehyde 3-phosphate. Reaction R01067 (E3D81_09965, E3D81_09970), as in step 1 of module M00007.
Step 9: D-Fructose 6-phosphate <=> alpha-D-Glucose 6-phosphate. alpha-D-Glucose 6-phosphate <=> D-Fructose 6-phosphate (R13199, EC 5.3.1.9). Catalysed by glucose-6-phosphate isomerase: E3D81_16200.
Step 10: alpha-D-Glucose 6-phosphate <=> beta-D-Glucose 6-phosphate (R02739, EC 5.3.1.9). Catalysed by glucose-6-phosphate isomerase: E3D81_16200.

Formaldehyde assimilation, ribulose monophosphate pathway (module M00345, partly present)
Step 1: D-Ribulose 5-phosphate + Formaldehyde <=> D-arabino-Hex-3-ulose 6-phosphate. Reaction R05338. No gene is listed for this step.
Step 2: D-arabino-Hex-3-ulose 6-phosphate <=> D-Fructose 6-phosphate. Reaction R05339. No gene is listed for this step.
Step 3: D-Fructose 6-phosphate => D-Fructose 1,6-bisphosphate. ATP + D-Fructose 6-phosphate <=> ADP + D-Fructose 1,6-bisphosphate (R00756, EC 2.7.1.11). Catalysed by 6-phosphofructokinase 1: pfkA (E3D81_01030), pfkA (E3D81_06725).
Step 4: D-Fructose 1,6-bisphosphate <=> D-Glyceraldehyde 3-phosphate. D-Fructose 1,6-bisphosphate <=> Glycerone phosphate + D-Glyceraldehyde 3-phosphate (R01068, EC 4.1.2.13). Catalysed by fructose-bisphosphate aldolase, class II: fbaA (E3D81_13405).

Further reactions
  2-Dehydro-3-deoxy-6-phospho-D-gluconate <=> D-Glyceraldehyde 3-phosphate + Pyruvate (R05605, EC 4.1.2.14). Catalysed by 2-dehydro-3-deoxyphosphogluconate aldolase / (4S)-4-hydroxy-2-oxoglutarate aldolase: E3D81_09340.
  D-Ribose 5-phosphate <=> 5-Phospho-alpha-D-ribose 1-diphosphate. ATP + D-Ribose 5-phosphate <=> AMP + 5-Phospho-alpha-D-ribose 1-diphosphate (R01049, EC 2.7.6.1). Catalysed by ribose-phosphate pyrophosphokinase: E3D81_02010.
  2-Dehydro-3-deoxy-D-gluconate => 2-Dehydro-3-deoxy-6-phospho-D-gluconate. ATP + 2-Dehydro-3-deoxy-D-gluconate <=> ADP + 2-Dehydro-3-deoxy-6-phospho-D-gluconate (R01541, EC 2.7.1.45). Catalysed by 2-dehydro-3-deoxygluconokinase: E3D81_09345.
  D-Fructose 1,6-bisphosphate => D-Fructose 6-phosphate. D-Fructose 1,6-bisphosphate + H2O <=> D-Fructose 6-phosphate + Orthophosphate (R00762, EC 3.1.3.11). Catalysed by fructose-1,6-bisphosphatase I: E3D81_12190.
  alpha-D-Glucose 6-phosphate <=> beta-D-Fructose 6-phosphate (R02740, EC 5.3.1.9). Catalysed by glucose-6-phosphate isomerase: E3D81_16200.
  D-Glucono-1,5-lactone => D-Gluconic acid. D-Glucono-1,5-lactone + H2O <=> D-Gluconic acid (R01519, EC 3.1.1.17). Catalysed by gluconolactonase: E3D81_14395.
  alpha-D-Ribose 1-phosphate <=> D-Ribose 5-phosphate (R01057, EC 5.4.2.2). Catalysed by phosphoglucomutase: E3D81_16885.

Modules complete in this genome
  PRPP biosynthesis, ribose-5P => PRPP (M00005)
  Pentose phosphate pathway, non-oxidative phase, fructose-6P => ribose-5P (M00007)
